Transport [c, n] in Saccharomyces cerevisiae S288C
Subsystem of The Consensus Genome-Scale Metabolic Model of Yeast (hongzhonglu/digital_cell_course), a genome-scale metabolic model of Saccharomyces cerevisiae S288C. It holds 49 reactions.

reaction | equation | compartment | EC | gene rule | PMID
1D-myo-inositol 1,3,4,5,6-pentakisphosphate diffusion | myo-inositol 1,3,4,5,6-pentakisphosphate [cytoplasm] <=> myo-inositol 1,3,4,5,6-pentakisphosphate [nucleus] | several | - | - | -
2-oxoglutarate transport | 2-oxoglutarate [cytoplasm] <=> 2-oxoglutarate [nucleus] | several | - | - | -
acetate transport | acetate [cytoplasm] <=> acetate [nucleus] | several | - | - | -
acetyl-CoA transport | acetyl-CoA [cytoplasm] <=> acetyl-CoA [nucleus] | several | - | - | -
ADP transport | ADP [cytoplasm] <=> ADP [nucleus] | several | - | - | -
AMP transport | AMP [nucleus] <=> AMP [cytoplasm] | several | - | - | -
ATP diffusion | ATP [cytoplasm] <=> ATP [nucleus] | several | - | - | -
bicarbonate transport | bicarbonate [cytoplasm] <=> bicarbonate [nucleus] | several | - | - | -
CDP transport | CDP [cytoplasm] <=> CDP [nucleus] | several | - | - | -
CO2 transport | CO2 [nucleus] <=> CO2 [cytoplasm] | several | - | - | -
coenzyme A transport | CoA [cytoplasm] <=> CoA [nucleus] | several | - | - | -
dADP transport | dADP [cytoplasm] <=> dADP [nucleus] | several | - | - | -
dCDP transport | dCDP [cytoplasm] <=> dCDP [nucleus] | several | - | - | -
deamino-NAD+ diffusion | deamido-NAD(+) [cytoplasm] <=> deamido-NAD(+) [nucleus] | several | - | - | -
dGDP transport | dGDP [cytoplasm] <=> dGDP [nucleus] | several | - | - | -
dUDP diffusion | dUDP [cytoplasm] <=> dUDP [nucleus] | several | - | - | -
dUMP transport | dUMP [cytoplasm] <=> dUMP [nucleus] | several | - | - | -
GDP transport | GDP [cytoplasm] <=> GDP [nucleus] | several | - | - | -
H+ diffusion | H+ [cytoplasm] <=> H+ [nucleus] | several | - | - | -
hydrogen peroxide transport | hydrogen peroxide [cytoplasm] <=> hydrogen peroxide [nucleus] | several | - | - | -
inositol hexakisphosphate transport | myo-inositol hexakisphosphate [cytoplasm] <=> myo-inositol hexakisphosphate [nucleus] | several | - | - | -
L-glutamate transport | L-glutamate [cytoplasm] <=> L-glutamate [nucleus] | several | - | - | -
L-glutamine transport | L-glutamine [cytoplasm] <=> L-glutamine [nucleus] | several | - | - | -
nicotinamide diffusion | nicotinamide [cytoplasm] <=> nicotinamide [nucleus] | several | - | - | -
NMN transport | NMN [cytoplasm] <=> NMN [nucleus] | several | - | - | -
UMP transport | UMP [cytoplasm] <=> UMP [nucleus] | several | - | - | -
water diffusion | H2O [cytoplasm] <=> H2O [nucleus] | several | - | - | -
1-phosphatidyl-1D-myo-inositol 4,5-bisphosphate (1-16:0, 2-16:1) transport, nucleus-cytoplasm | 1-phosphatidyl-1D-myo-inositol 4,5-bisphosphate (1-16:0, 2-16:1) [nucleus] <=> 1-phosphatidyl-1D-myo-inositol 4,5-bisphosphate (1-16:0, 2-16:1) [cytoplasm] | several | - | - | -
1-phosphatidyl-1D-myo-inositol 4,5-bisphosphate (1-16:1, 2-16:1) transport, nucleus-cytoplasm | 1-phosphatidyl-1D-myo-inositol 4,5-bisphosphate (1-16:1, 2-16:1) [nucleus] <=> 1-phosphatidyl-1D-myo-inositol 4,5-bisphosphate (1-16:1, 2-16:1) [cytoplasm] | several | - | - | -
1-phosphatidyl-1D-myo-inositol 4,5-bisphosphate (1-18:0, 2-16:1) transport, nucleus-cytoplasm | 1-phosphatidyl-1D-myo-inositol 4,5-bisphosphate (1-18:0, 2-16:1) [nucleus] <=> 1-phosphatidyl-1D-myo-inositol 4,5-bisphosphate (1-18:0, 2-16:1) [cytoplasm] | several | - | - | -
1-phosphatidyl-1D-myo-inositol 4,5-bisphosphate (1-18:1, 2-16:1) transport, nucleus-cytoplasm | 1-phosphatidyl-1D-myo-inositol 4,5-bisphosphate (1-18:1, 2-16:1) [nucleus] <=> 1-phosphatidyl-1D-myo-inositol 4,5-bisphosphate (1-18:1, 2-16:1) [cytoplasm] | several | - | - | -
1-phosphatidyl-1D-myo-inositol 4,5-bisphosphate (1-16:0, 2-18:1) transport, nucleus-cytoplasm | 1-phosphatidyl-1D-myo-inositol 4,5-bisphosphate (1-16:0, 2-18:1) [nucleus] <=> 1-phosphatidyl-1D-myo-inositol 4,5-bisphosphate (1-16:0, 2-18:1) [cytoplasm] | several | - | - | -
1-phosphatidyl-1D-myo-inositol 4,5-bisphosphate (1-16:1, 2-18:1) transport, nucleus-cytoplasm | 1-phosphatidyl-1D-myo-inositol 4,5-bisphosphate (1-16:1, 2-18:1) [nucleus] <=> 1-phosphatidyl-1D-myo-inositol 4,5-bisphosphate (1-16:1, 2-18:1) [cytoplasm] | several | - | - | -
1-phosphatidyl-1D-myo-inositol 4,5-bisphosphate (1-18:0, 2-18:1) transport, nucleus-cytoplasm | 1-phosphatidyl-1D-myo-inositol 4,5-bisphosphate (1-18:0, 2-18:1) [nucleus] <=> 1-phosphatidyl-1D-myo-inositol 4,5-bisphosphate (1-18:0, 2-18:1) [cytoplasm] | several | - | - | -
1-phosphatidyl-1D-myo-inositol 4,5-bisphosphate (1-18:1, 2-18:1) transport, nucleus-cytoplasm | 1-phosphatidyl-1D-myo-inositol 4,5-bisphosphate (1-18:1, 2-18:1) [nucleus] <=> 1-phosphatidyl-1D-myo-inositol 4,5-bisphosphate (1-18:1, 2-18:1) [cytoplasm] | several | - | - | -
diglyceride (1-16:0, 2-16:1) transport, nucleus-cytoplasm | diglyceride (1-16:0, 2-16:1) [nucleus] <=> diglyceride (1-16:0, 2-16:1) [cytoplasm] | several | - | - | -
diglyceride (1-16:1, 2-16:1) transport, nucleus-cytoplasm | diglyceride (1-16:1, 2-16:1) [nucleus] <=> diglyceride (1-16:1, 2-16:1) [cytoplasm] | several | - | - | -
diglyceride (1-18:0, 2-16:1) transport, nucleus-cytoplasm | diglyceride (1-18:0, 2-16:1) [nucleus] <=> diglyceride (1-18:0, 2-16:1) [cytoplasm] | several | - | - | -
diglyceride (1-18:1, 2-16:1) transport, nucleus-cytoplasm | diglyceride (1-18:1, 2-16:1) [nucleus] <=> diglyceride (1-18:1, 2-16:1) [cytoplasm] | several | - | - | -
diglyceride (1-16:0, 2-18:1) transport, nucleus-cytoplasm | diglyceride (1-16:0, 2-18:1) [nucleus] <=> diglyceride (1-16:0, 2-18:1) [cytoplasm] | several | - | - | -
diglyceride (1-16:1, 2-18:1) transport, nucleus-cytoplasm | diglyceride (1-16:1, 2-18:1) [nucleus] <=> diglyceride (1-16:1, 2-18:1) [cytoplasm] | several | - | - | -
diglyceride (1-18:0, 2-18:1) transport, nucleus-cytoplasm | diglyceride (1-18:0, 2-18:1) [nucleus] <=> diglyceride (1-18:0, 2-18:1) [cytoplasm] | several | - | - | -
diglyceride (1-18:1, 2-18:1) transport, nucleus-cytoplasm | diglyceride (1-18:1, 2-18:1) [nucleus] <=> diglyceride (1-18:1, 2-18:1) [cytoplasm] | several | - | - | -
ADP-ribose transport | ADP-ribose [cytoplasm] <=> ADP-ribose [nucleus] | several | - | - | -
UDP transport | UDP [cytoplasm] <=> UDP [nucleus] | several | - | - | -
TRX1 disulphide transport | TRX1 disulphide [cytoplasm] <=> TRX1 disulphide [nucleus] | several | - | - | -
(R)-acetoin transport | (R)-acetoin [cytoplasm] + H+ [cytoplasm] <=> H+ [nucleus] + (R)-acetoin [nucleus] | several | - | - | -
S-adenosyl-L-methionine transport | S-adenosyl-L-methionine [cytoplasm] <=> S-adenosyl-L-methionine [nucleus] | several | - | - | -
polyphosphate transport, c-n | H+ [cytoplasm] + polyphosphate [cytoplasm] <=> H+ [nucleus] + polyphosphate [nucleus] | several | - | - | -